EMBL GEMs Terriglobus roseus DSM 18391: Transport, extracellular
Organism: Terriglobus roseus DSM 18391
36 reactions and 17 genes.
The model file names no subsystems; reactions are grouped by the subsystem or pathway that their identifiers have in BiGG, VMH, KEGG or MetaCyc, so a group may be only a fragment of its pathway.

reaction | equation | compartment | EC | gene rule | PMID
Acetaldehyde reversible transport | Acetaldehyde [extracellular space] <=> Acetaldehyde [cytosol] | several | - | none (spontaneous) | -
D arabinose reversible transport | D Arabinose [extracellular space] <=> D Arabinose [cytosol] | several | - | - | -
L arganine reversible transport via proton symport | L-Arginine [extracellular space] + H+ [extracellular space] => L-Arginine [cytosol] + H+ [cytosol] | several | - | WP_014784732.1 | -
ARGtiDF | L-Arginine [extracellular space] <=> L-Arginine [cytosol] | several | - | WP_014787381.1 | -
Benzoate transport (diffusion) | Benzoate [extracellular space] <=> Benzoate [cytosol] | several | - | none (spontaneous) | -
CO2 transporter via diffusion | CO2 [extracellular space] <=> CO2 [cytosol] | several | - | none (spontaneous) | -
Deoxycytidine transport in via proton symport | Deoxycytidine [extracellular space] + H+ [extracellular space] => Deoxycytidine [cytosol] + H+ [cytosol] | several | - | WP_014784619.1 | -
L-fucose transport via proton symport | L-Fucose [extracellular space] + H+ [extracellular space] <=> L-Fucose [cytosol] + H+ [cytosol] | several | - | WP_014785657.1 | -
D-glucose transport in via proton symport | D-Glucose [extracellular space] + H+ [extracellular space] => D-Glucose [cytosol] + H+ [cytosol] | several | - | WP_014786355.1 | -
Glyceraldehyde facilitated diffusion | D-Glyceraldehyde [extracellular space] <=> D-Glyceraldehyde [cytosol] | several | - | WP_014783992.1 | -
Glycolate transport via proton symport, reversible | Glycolate [extracellular space] + H+ [extracellular space] <=> Glycolate [cytosol] + H+ [cytosol] | several | - | - | -
Glycerol transport via channel | Glycerol [cytosol] <=> Glycerol [extracellular space] | several | - | WP_014783992.1 | -
Guanine reversible transport via proton symport | Guanine [extracellular space] + H+ [extracellular space] => Guanine [cytosol] + H+ [cytosol] | several | - | WP_014785393.1 | -
H2O transport via diffusion | H2O [extracellular space] <=> H2O [cytosol] | several | - | none (spontaneous) | -
H2St | Hydrogen sulfide [extracellular space] <=> Hydrogen sulfide [cytosol] | several | - | none (spontaneous) | -
Hypoxanthine reversible transport via proton symport | H+ [extracellular space] + Hypoxanthine [extracellular space] => H+ [cytosol] + Hypoxanthine [cytosol] | several | - | WP_014785393.1 | -
Indole transport via proton symport, reversible | H+ [extracellular space] + Indole [extracellular space] <=> H+ [cytosol] + Indole [cytosol] | several | - | - | -
Lactose transport via proton symport | H+ [extracellular space] + Lactose [extracellular space] <=> H+ [cytosol] + Lactose [cytosol] | several | - | - | -
L lactate reversible transport via proton symport | H+ [extracellular space] + L-Lactate [extracellular space] <=> H+ [cytosol] + L-Lactate [cytosol] | several | - | WP_014785522.1 | -
LYStiDF | L-Lysine [extracellular space] <=> L-Lysine [cytosol] | several | - | WP_014787381.1 | -
Nicotinic acid transport | Nicotinate [extracellular space] => Nicotinate [cytosol] | several | - | - | -
Sodium proton antiporter  HNA is 11 | Sodium [cytosol] + H+ [extracellular space] => H+ [cytosol] + Sodium [extracellular space] | several | - | WP_014784813.1 | -
Ammonia reversible transport | Ammonium [extracellular space] <=> Ammonium [cytosol] | several | - | WP_081490615.1 (can also be spontaneous) | -
NO transport (diffusion) | Nitric oxide [extracellular space] <=> Nitric oxide [cytosol] | several | - | - | -
O2 transport  diffusion | O2 [extracellular space] <=> O2 [cytosol] | several | - | none (spontaneous) | -
Phosphate reversible transport via symport | H+ [extracellular space] + Phosphate [extracellular space] <=> H+ [cytosol] + Phosphate [cytosol] | several | - | WP_014784598.1 | -
L proline reversible transport via proton symport | H+ [extracellular space] + L-Proline [extracellular space] <=> H+ [cytosol] + L-Proline [cytosol] | several | - | WP_014784716.1 or WP_014784792.1 or WP_014785529.1 or WP_052313336.1 | -
Na+/Proline-L symporter | Sodium [extracellular space] + L-Proline [extracellular space] => Sodium [cytosol] + L-Proline [cytosol] | several | - | WP_014784716.1 or WP_014785529.1 | -
Pyruvate transport in via proton symport | H+ [extracellular space] + Pyruvate [extracellular space] <=> H+ [cytosol] + Pyruvate [cytosol] | several | - | WP_014785522.1 | -
Spermidine transport out via proton antiport | Spermidine [cytosol] + H+ [extracellular space] => H+ [cytosol] + Spermidine [extracellular space] | several | - | WP_014785680.1 | -
Succinate transport via proton symport | H+ [extracellular space] + Succinate [extracellular space] <=> H+ [cytosol] + Succinate [cytosol] | several | - | - | -
Urea transport via facilitate diffusion | Urea [extracellular space] <=> Urea [cytosol] | several | - | WP_014783992.1 | -
Uridine transport in via proton symport | H+ [extracellular space] + Uridine [extracellular space] => H+ [cytosol] + Uridine [cytosol] | several | - | WP_014784619.1 | -
Xanthine reversible transport | Xanthine [extracellular space] <=> Xanthine [cytosol] | several | - | - | -
Ornithine transport via diffusion | Ornithine [extracellular space] <=> Ornithine [cytosol] | several | - | WP_014787381.1 | -
Putrescine/ornithine antiporter | Ornithine [cytosol] + Putrescine [extracellular space] <=> Putrescine [cytosol] + Ornithine [extracellular space] | several | - | WP_014785615.1 | -